phaeogem Ectocarpus sp2 MALE: Reactions with no subsystem (part 1 of 13)
Organism: Ectocarpus
1085 reactions and 3559 genes.

reaction | equation | compartment | EC | gene rule | PMID
(13E)-(15S)-11alpha,15-dihydroxy-9-oxoprost-13-enoate:NADP+ | prostaglandin E1 + NADP+ ⇌ 15-dehydro-prostaglandin E1 + NADPH + H+ | cytosol | - | (Ecto_sp2_M_contig703_14035_1) or (Ecto_sp2_M_contig5989_12759_1) | -
GDP-4-keto-6-deoxy-D-mannose-3,5-epimerase-4-reductase | GDP-4-dehydro-α-D-rhamnose + NADPH + H+ → GDP-β-L-fucose + NADP+ | cytosol | - | Ecto_sp2_M_contig584_12558_1 | -
GDP-L-Fuc:Asn-linked GlcNAc alpha1,3-fucosyltransferase | GDP-β-L-fucose + Man3(GlcNAc)4-[protein] → a β-D-GlcNAc-(1→2)-α-D-Man-(1→3)-[β-D-GlcNAc-(1→2)-α-D-Man-(1→6)]-[β-D-Xyl-(1→2)]-β-D-Man-(1→4)-β-D-GlcNAc-(1→4)-[α-L-Fuc-(1→3)]-β-D-GlcNAc}-N-Asn-[protein] + H+ + GDP | cytosol | - | Ecto_sp2_M_contig586_12585_1 | -
GDP-L-fucose:polypeptide fucosyltransferase | GDP-β-L-fucose + a [protein]-L-serine → GDP + a [protein]-3-O-α-L-fucosyl-L-serine + H+ | cytosol | - | (Ecto_sp2_M_contig24_6683_1) or (Ecto_sp2_M_contig1982_5401_1) | -
RXN-18238 | GDP-β-L-fucose + a type 4 histo-blood group antigen precursor disaccharide → an H type 4 histo-blood group antigen + GDP + H+ | cytosol | - | (Ecto_sp2_M_contig162_3942_1) or (Ecto_sp2_M_contig12536_1857_1) | -
RXN-18239 | GDP-β-L-fucose + a type 5 histo-blood group antigen precursor disaccharide → an H type 5 histo-blood group antigen + GDP + H+ | cytosol | - | (Ecto_sp2_M_contig162_3942_1) or (Ecto_sp2_M_contig12536_1857_1) | -
RXN-22953 | GDP-β-L-fucose + a [protein]-(L-serine/L-threonine) → GDP + a [protein]-3-O-α-L-fucosy-(L-serine/L-threonine) + H+ | cytosol | - | (Ecto_sp2_M_contig24_6683_1) or (Ecto_sp2_M_contig1982_5401_1) | -
RXN-22955 | GDP-β-L-fucose + a [protein with EGF-like domain]-(L-serine/L-threonine) → GDP + a [protein with EGF-like domain]-3-O-α-L-fucosy-(L-serine/L-threonine) + H+ | cytosol | - | (Ecto_sp2_M_contig24_6683_1) or (Ecto_sp2_M_contig1982_5401_1) | -
vitamin-K-epoxide reductase (warfarin-insensitive) | L-dithiothreitol + vitamin K 2,3-epoxide → oxidized dithiothreitol + 3-hydroxy-2-methyl-3-phytyl-2,3-dihydronaphthoquinone | cytosol | - | Ecto_sp2_M_contig318_8480_1 | -
N,N-dimethylaniline,NADPH:oxygen oxidoreductase(N-oxide-forming) | H+ + N,N-dimethylaniline + dioxygen + NADPH → N,N-dimethylaniline-N-oxide + H2O + NADP+ | cytosol | - | (Ecto_sp2_M_contig122_1646_1) or (Ecto_sp2_M_contig4071_10041_1) or (Ecto_sp2_M_contig444_10578_1) or (Ecto_sp2_M_contig1688_4256_1) or (Ecto_sp2_M_contig1589_3805_1) | -
trans-1,2-dihydrobenzene-1,2-diol:NADP+ oxidoreductase | (1R,2R)-cyclohexa-3,5-diene-1,2-diol + NADP+ ⇌ catechol + NADPH + H+ | cytosol | - | (Ecto_sp2_M_contig242_6737_1) or (Ecto_sp2_M_contig7749_14746_1) or (Ecto_sp2_M_contig1152_1166_1) | -
LDP-Glc | a [lipoyl-carrier protein]-N6-[(R)-dihydrolipoyl]-L-lysine + NAD+ → a [lipoyl-carrier protein]-N6-[(R)-lipoyl]-L-lysine + NADH + H+ | cytosol | - | (Ecto_sp2_M_contig2474_6881_1) or (Ecto_sp2_M_contig7846_14849_1) | -
11-beta-hydroxysteroid dehydrogenase [NAD(P)] | an 11-β-hydroxysteroid + NADP+ ⇌ an 11-oxosteroid + NADPH + H+ | cytosol | - | (Ecto_sp2_M_contig7580_14598_1) or (Ecto_sp2_M_contig4728_10987_1) or (Ecto_sp2_M_contig7580_14598_1 and Ecto_sp2_M_contig4728_10987_1) | -
2-Carboxy-D-arabinitol-1-phosphate 1-phosphohydrolase | H2O + 2-carboxy-D-arabinitol 1-phosphate → phosphate + 2-carboxy-D-arabinitol | cytosol | - | (Ecto_sp2_M_contig387_9702_1) or (Ecto_sp2_M_contig184_4903_1) | -
S-Adenosyl-L-methionine:(RS)-1-benzyl-1,2,3,4-tetrahydroisoquinolie | S-adenosyl-L-methionine + (R,S)-tetrahydrobenzylisoquinoline → H+ + S-adenosyl-L-homocysteine + N-methyl-(R,S)-tetrahydrobenzylisoquinoline | cytosol | - | Ecto_sp2_M_contig20760_5725_1 and Ecto_sp2_M_contig9028_16000_1 | -
protein-arginine omega-N monomethyltransferase | S-adenosyl-L-methionine + a [protein]-L-arginine ⇌ S-adenosyl-L-homocysteine + a [protein]-Nω-methyl-L-arginine + H+ | cytosol | - | (Ecto_sp2_M_contig1706_4339_1) or (Ecto_sp2_M_contig3935_9816_1) or (Ecto_sp2_M_contig2103_5837_1) or (Ecto_sp2_M_contig2838_7743_1) or (Ecto_sp2_M_contig7631_14648_1) or (Ecto_sp2_M_contig2_5456_1) or (Ecto_sp2_M_contig5992_12766_1) or (Ecto_sp2_M_contig16096_3898_1) | -
protein-arginine omega-N monomethyltransferase | S-adenosyl-L-methionine + [cytochrome c]-L-arginine → [cytochrome c]-Nω-methyl-arginine + S-adenosyl-L-homocysteine + H+ | cytosol | - | (Ecto_sp2_M_contig3935_9816_1) or (Ecto_sp2_M_contig7631_14648_1) or (Ecto_sp2_M_contig2838_7743_1) or (Ecto_sp2_M_contig5992_12766_1) or (Ecto_sp2_M_contig2_5456_1) or (Ecto_sp2_M_contig16096_3898_1) or (Ecto_sp2_M_contig1706_4339_1) | -
protein-arginine omega-N monomethyltransferase | S-adenosyl-L-methionine + [histone]-L-arginine → S-adenosyl-L-homocysteine + [histone]-Nω-methyl-arginine + 2 H+ | cytosol | - | (Ecto_sp2_M_contig3935_9816_1) or (Ecto_sp2_M_contig7631_14648_1) or (Ecto_sp2_M_contig2838_7743_1) or (Ecto_sp2_M_contig5992_12766_1) or (Ecto_sp2_M_contig2_5456_1) or (Ecto_sp2_M_contig16096_3898_1) or (Ecto_sp2_M_contig1706_4339_1) | -
protein-arginine omega-N monomethyltransferase | [myelin basic protein]-L-arginine + S-adenosyl-L-methionine → [myelin basic protein]-Nω-methyl-arginine + H+ + S-adenosyl-L-homocysteine | cytosol | - | (Ecto_sp2_M_contig3935_9816_1) or (Ecto_sp2_M_contig7631_14648_1) or (Ecto_sp2_M_contig2838_7743_1) or (Ecto_sp2_M_contig5992_12766_1) or (Ecto_sp2_M_contig2_5456_1) or (Ecto_sp2_M_contig16096_3898_1) or (Ecto_sp2_M_contig1706_4339_1) | -
2.1.1.127-RXN | 3 S-adenosyl-L-methionine + a [ribulose-1,5-bisphosphate-carboxylase]-lysine → a [ribulose-1,5-bisphosphate-carboxylase]-N6,N6,N6-trimethyl-L-lysine + 3 S-adenosyl-L-homocysteine + 3 H+ | cytosol | - | (Ecto_sp2_M_contig1569_3706_1) or (Ecto_sp2_M_contig8359_15358_1 and Ecto_sp2_M_contig17966_4736_1) or (Ecto_sp2_M_contig8359_15358_1) or (Ecto_sp2_M_contig17966_4736_1) or (Ecto_sp2_M_contig1144_1112_1) or (Ecto_sp2_M_contig712_14132_1) | -
trans-aconitate 3-methyltransferase | S-adenosyl-L-methionine + trans-aconitate → (E)-2-(methoxycarbonylmethyl)butenedioate + S-adenosyl-L-homocysteine | cytosol | - | Ecto_sp2_M_contig11334_1031_1 | -
S-adenosyl-L-methionine:tRNA (guanosine18-2'-O)-methyltransferase | S-adenosyl-L-methionine + a guanosine18 in tRNA → S-adenosyl-L-homocysteine + a 2'-O-methylguanosine18 in tRNA + H+ | cytosol | - | (Ecto_sp2_M_contig353_9097_1) or (Ecto_sp2_M_contig5975_12741_1) or (Ecto_sp2_M_contig416_10167_1) | -
S-adenosyl-L-methionine:calmodulin-L-lysine 6-N-methyltransferase | S-adenosyl-L-methionine + a [calmodulin] L-lysine → a [calmodulin] N6-methyl-L-lysine + S-adenosyl-L-homocysteine + 2 H+ | cytosol | - | (Ecto_sp2_M_contig4067_10030_1) or (Ecto_sp2_M_contig9242_16184_1) | -
mRNA (2'-O-methyladenosine-N6-)-methyltransferase | S-adenosyl-L-methionine + a 5'-(N7-methyl 5'-triphosphoguanosine)-(2'-O-methyladenosine)-[mRNA] → a 5'-(N7-methyl 5'-triphosphoguanosine)-(N6,2'-O-dimethyladenosine)-[mRNA] + S-adenosyl-L-homocysteine + H+ | cytosol | - | (Ecto_sp2_M_contig2819_7703_1) or (Ecto_sp2_M_contig1055_435_1) | -
protein-L-isoaspartate (D-aspartate) O-methyltransferase | S-adenosyl-L-methionine + a [protein]-L-β-isoaspartate → S-adenosyl-L-homocysteine + a protein L-β-isoaspartate α-methyl ester | cytosol | - | (Ecto_sp2_M_contig3042_8213_1) or (Ecto_sp2_M_contig7741_14741_1) | -
Tetradecanoyl-CoA:glycylpeptide N-tetradecanoyltransferase | myristoyl-CoA + an N-terminal glycyl-[protein] → an N-terminal N-myristoyl-glycyl-[protein] + CoA + H+ | cytosol | - | Ecto_sp2_M_contig8917_15894_1 | -
N-acetyllactosamine 3-α-galactosyltransferase | UDP-α-D-galactose + β-D-galactosyl-(1→4)-N-acetyl-D-glucosamine → α-D-galactosyl-(1,3)-β-D-galactosyl-(1,4)-N-acetyl-D-glucosamine + UDP + H+ | cytosol | - | Ecto_sp2_M_contig21977_6141_1 | -
2.4.1.198-RXN | UDP-N-acetyl-α-D-glucosamine + a 1-phosphatidyl-1D-myo-inositol → a 6-(N-acetyl-α-D-glucosaminyl)-1-phosphatidyl-1D-myo-inositol + UDP + H+ | cytosol | - | (Ecto_sp2_M_contig5505_12116_1) or (Ecto_sp2_M_contig2781_7611_1) or (Ecto_sp2_M_contig2165_6030_1) or (Ecto_sp2_M_contig1266_1936_1) or (Ecto_sp2_M_contig1501_3360_1) or (Ecto_sp2_M_contig8148_15135_1) or (Ecto_sp2_M_contig1501_3360_1 and Ecto_sp2_M_contig1266_1936_1) or (Ecto_sp2_M_contig2305_6440_1) or (Ecto_sp2_M_contig7405_14414_1) or (Ecto_sp2_M_contig1108_860_1) or (Ecto_sp2_M_contig4498_10650_1) | -
6-(N-acetyl-alpha-D-glucosaminyl)-1-phosphatidyl-1D-myo-inositol acetylhydrolase | a 6-(N-acetyl-α-D-glucosaminyl)-1-phosphatidyl-1D-myo-inositol + H2O → acetate + 6-(α-D-glucosaminyl)-1-phosphatidyl-1D-myo-inositol | cytosol | - | Ecto_sp2_M_contig6950_13934_1 | -
RXN-22319 | acetic acid ⇌ H+ + acetate | cytosol | - | - | -
6-(alpha-D-glucosaminyl)-1-phosphatidyl-1D-myo-inositol | 6-(α-D-glucosaminyl)-1-phosphatidyl-1D-myo-inositol → 6-(α-D-glucosaminyl)-1D-myo-inositol 1,2-cyclic phosphate + a 1,2-diacyl-sn-glycerol | cytosol | - | Ecto_sp2_M_contig1474_3222_1 | -
PDAT | a 1,2-diacyl-sn-glycerol + a phospholipid → a triacyl-sn-glycerol + a lysophospholipid | cytosol | - | Ecto_sp2_M_contig1846_4924_1 | -
RXN-21069 | a lysophospholipid + H2O → a carboxylate + a glycerophosphodiester + H+ | cytosol | - | Ecto_sp2_M_contig4211_10255_1 | -
SM synthase | a ceramide + a phosphatidylcholine ⇌ a sphingomyelin + a 1,2-diacyl-sn-glycerol | cytosol | - | Ecto_sp2_M_contig2095_5793_1 | -
neutral sphingomyelinase | a sphingomyelin + H2O → a ceramide + phosphocholine + H+ | cytosol | - | (Ecto_sp2_M_contig17946_4730_1) or (Ecto_sp2_M_contig2090_5777_1) or (Ecto_sp2_M_contig2090_5777_1 and Ecto_sp2_M_contig17946_4730_1) | -
CDP-choline:N-acylsphingosine cholinephosphotransferase | a ceramide + CDP-choline → a sphingomyelin + CMP + H+ | cytosol | - | Ecto_sp2_M_contig2095_5793_1 | -
RXN-21845 | a 1-phosphatidyl-1D-myo-inositol + a ceramide → a 1,2-diacyl-sn-glycerol + an inositol-phosphoceramide | cytosol | - | Ecto_sp2_M_contig2531_7045_1 | -
endo-xyloglucan transferase | a donor xyloglucan + an acceptor xyloglucan ⇌ a donor Xyloglucan with cleaved xyloglucanyl segment + an acceptor xyloglucan with xyloglucanyl segment | cytosol | - | (Ecto_sp2_M_contig6073_12870_1) or (Ecto_sp2_M_contig3562_9171_1 and Ecto_sp2_M_contig1081_646_1) or (Ecto_sp2_M_contig3562_9171_1) or (Ecto_sp2_M_contig1081_646_1) or (Ecto_sp2_M_contig3562_9171_1 and Ecto_sp2_M_contig6073_12870_1 and Ecto_sp2_M_contig1081_646_1) | -
Skp1-HyPro GlcNAc-transferase | UDP-N-acetyl-α-D-glucosamine + a [protein]-trans-4-hydroxy-L-proline → a protein-O-(N-acetyl-D-glucosaminyl)-trans-4-hydroxy-L-proline + UDP + H+ | cytosol | - | (Ecto_sp2_M_contig3100_8323_1) or (Ecto_sp2_M_contig7826_14828_1) or (Ecto_sp2_M_contig5419_11986_1) or (Ecto_sp2_M_contig2683_7412_1) | -
N-acetyl-beta-glucosaminyl-glycoprotein 4-beta-N-acetylgalactosaminyltransferase | UDP-N-acetyl-α-D-galactosamine + an N-acetyl-β-D-glucosaminyl-R ⇌ N-acetyl-β-D-galactosaminyl-(1->4)-N-acetyl-β-D-glucosaminyl-[protein] + H+ + UDP | cytosol | - | Ecto_sp2_M_contig1580_3763_1 | -
2-hydroxyacylsphingosine 1-beta-galactosyltransferase | UDP-α-D-galactose + a 2-(2-hydroxyacyl)sphingosine → a 1-(β-D-galactosyl)-2-(2-hydroxyacyl)sphingosine + H+ + UDP | cytosol | - | (Ecto_sp2_M_contig1801_4767_1) or (Ecto_sp2_M_contig4935_11294_1) | -
N-acetylglucosaminyltransferase I | UDP-N-acetyl-α-D-glucosamine + a [protein]-L-asparagine ⇌ a [protein]-N4-(N-acetyl-β-D-glucosaminyl)-L-asparagine + UDP + H+ | cytosol | - | (Ecto_sp2_M_contig1116_915_1) or (Ecto_sp2_M_contig3673_9365_1) or (Ecto_sp2_M_contig7042_14050_1) or (Ecto_sp2_M_contig51_11540_1) or (Ecto_sp2_M_contig9634_16537_1) or (Ecto_sp2_M_contig831_15300_1) or (Ecto_sp2_M_contig969_16580_1) or (Ecto_sp2_M_contig1631_3999_1) or (Ecto_sp2_M_contig5486_12082_1 and Ecto_sp2_M_contig101_89_1) | -
Jack-bean glycopeptidase | a [protein]-N4-(N-acetyl-β-D-glucosaminyl)-L-asparagine + H2O → N-acetyl-β-glucosaminylamine + a [protein]-L-aspartate + H+ | cytosol | - | (Ecto_sp2_M_contig2323_6486_1) or (Ecto_sp2_M_contig582_12530_1) or (Ecto_sp2_M_contig11884_1439_1) | -
aspartate beta-hydroxylase | a [protein]-L-aspartate + dioxygen + 2-oxoglutarate → succinate + CO2 + a [protein]-3-hydroxy-L-aspartate | cytosol | - | (Ecto_sp2_M_contig1341_2439_1) or (Ecto_sp2_M_contig6143_12958_1) or (Ecto_sp2_M_contig1239_1763_1) or (Ecto_sp2_M_contig5832_12545_1) or (Ecto_sp2_M_contig3603_9245_1) or (Ecto_sp2_M_contig3209_8542_1) or (Ecto_sp2_M_contig3603_9245_1 and Ecto_sp2_M_contig19222_5194_1) or (Ecto_sp2_M_contig208_5735_1) | -
RXN-15378 | caldariellaquinone + succinate → caldariellaquinol + fumarate | cytosol | - | (Ecto_sp2_M_contig2917_7918_1) or (Ecto_sp2_M_contig9335_16264_1) or (Ecto_sp2_M_contig386_9688_1) | -
succinate:NAD+ oxidoreductase | fumarate + NADH + H+ → succinate + NAD+ | cytosol | - | (Ecto_sp2_M_contig8408_15415_1) or (Ecto_sp2_M_contig10174_154_1) | -
RXN-17810 | an N1-methyladenine in mRNA + dioxygen + 2-oxoglutarate ⇌ an adenine in mRNA + succinate + CO2 + formaldehyde | cytosol | - | (predicted_Ecto_sp6_S_contig19_5469_1_vs_Ecto-sp2_M_contig7324) or (predicted_Ecto_sp3_F_contig2511_7571_1_vs_Ecto-sp2_M_contig7324) or (predicted_L_elsbetiae_contig21124_6435_1_vs_Ecto-sp2_M_contig7324) or (predicted_Ecto_sp5_F_contig3273_8435_1_vs_Ecto-sp2_M_contig7324) or (predicted_Ec_28_001310_1_vs_Ecto-sp2_M_contig7324) or (predicted_Ecto_sp9_F_contig4951_12015_1_vs_Ecto-sp2_M_contig7324) | -
RXN-17811 | an N6-methyladenine in mRNA + 2-oxoglutarate + dioxygen ⇌ formaldehyde + succinate + CO2 + an adenine in mRNA | cytosol | - | Ecto_sp2_M_contig886_15839_1 | -
RXN-21393 | menaquinone-9 + succinate → menaquinol-9 + fumarate | cytosol | - | (Ecto_sp2_M_contig2917_7918_1) or (Ecto_sp2_M_contig386_9688_1) or (Ecto_sp2_M_contig9335_16264_1) | -
RXN-22643 | glutathione + fumarate → S-(2-succinyl)-glutathione | cytosol | - | - | -
succinate dehydrogenase (ubiquinone-6), mitochondrial | ubiquinone-6 + succinate → ubiquinol-6 + fumarate | cytosol | - | (Ecto_sp2_M_contig2917_7918_1) or (Ecto_sp2_M_contig386_9688_1) or (Ecto_sp2_M_contig9335_16264_1) | -
2.7.11.10-RXN | ATP + an IκB protein ⇌ ADP + a phosphorylated IκB protein | cytosol | - | (Ecto_sp2_M_contig14111_2885_1) or (Ecto_sp2_M_contig612_12929_1) or (Ecto_sp2_M_contig20982_5806_1) or (Ecto_sp2_M_contig6387_13251_1) or (Ecto_sp2_M_contig982_16701_1) or (Ecto_sp2_M_contig5203_11687_1 and Ecto_sp2_M_contig2836_7739_1) or (Ecto_sp2_M_contig9013_15988_1 and Ecto_sp2_M_contig7480_14508_1) or (Ecto_sp2_M_contig21713_6052_1) | -
ATP:rhodopsin phosphotransferase | a rhodopsin + ATP ⇌ a phosphorhodopsin + ADP | cytosol | - | Ecto_sp2_M_contig1019_170_1 | -
ADRBK1 | ATP + a β-adrenergic receptor ⇌ ADP + a phosphorylated β-adrenergic receptor | cytosol | - | (Ecto_sp2_M_contig1019_170_1) or (Ecto_sp2_M_contig1013_118_1) | -
G protein-coupled receptor kinase | ATP + a G protein-coupled receptor ⇌ ADP + a phosphorylated G protein-coupled receptor | cytosol | - | (Ecto_sp2_M_contig1636_4010_1) or (Ecto_sp2_M_contig1019_170_1) or (Ecto_sp2_M_contig12317_1718_1) | -
ATP:phosphorylase-b phosphotransferase | a phosphorylase b + 2 ATP ⇌ a phosphorylase a + 2 ADP | cytosol | - | (Ecto_sp2_M_contig6774_13741_1) or (Ecto_sp2_M_contig3520_9084_1) or (Ecto_sp2_M_contig4755_11023_1) | -
ATP:[elongation factor 2] phosphotransferase | ATP + elongation factor 2 ⇌ ADP + phosphorylated elongation-factor 2 | cytosol | - | (Ecto_sp2_M_contig6713_13671_1 and Ecto_sp2_M_contig6713_13673_1 and Ecto_sp2_M_contig6713_13672_1 and Ecto_sp2_M_contig3431_8933_1) or (Ecto_sp2_M_contig310_8322_1) or (Ecto_sp2_M_contig1453_3119_1) or (Ecto_sp2_M_contig10081_76_1) or (Ecto_sp2_M_contig9013_15988_1 and Ecto_sp2_M_contig7480_14508_1 and Ecto_sp2_M_contig5203_11687_1 and Ecto_sp2_M_contig2836_7739_1) | -
2.7.11.13-RXN | ATP + a protein containing an (L-serine/L-threonine)-L-proline motif → ADP + a protein containing a phosphorylated (L-serine/L-threonine)-L-proline motif + H+ | cytosol | - | (Ecto_sp2_M_contig3327_8752_1) or (Ecto_sp2_M_contig2154_5990_1) or (Ecto_sp2_M_contig1447_3090_1) or (Ecto_sp2_M_contig22226_6221_1 and Ecto_sp2_M_contig242_6740_1 and Ecto_sp2_M_contig18137_4808_1) or (Ecto_sp2_M_contig21539_5989_1) or (Ecto_sp2_M_contig2273_6360_1) or (Ecto_sp2_M_contig9013_15988_1 and Ecto_sp2_M_contig7480_14508_1) or (Ecto_sp2_M_contig242_6740_1) or (Ecto_sp2_M_contig567_12335_1) or (Ecto_sp2_M_contig18137_4808_1) or (Ecto_sp2_M_contig6387_13251_1) or (Ecto_sp2_M_contig242_6738_1) or (Ecto_sp2_M_contig4742_11009_1 and Ecto_sp2_M_contig21539_5989_1) or (Ecto_sp2_M_contig21713_6052_1) or (Ecto_sp2_M_contig982_16701_1) or (Ecto_sp2_M_contig1289_2115_1) or (Ecto_sp2_M_contig9579_16480_1) or (Ecto_sp2_M_contig14111_2885_1) or (Ecto_sp2_M_contig20982_5806_1) or (Ecto_sp2_M_contig1176_1333_1) or (Ecto_sp2_M_contig2704_7464_1) or (Ecto_sp2_M_contig22226_6221_1 and Ecto_sp2_M_contig18137_4808_1) or (Ecto_sp2_M_contig9579_16481_1) or (Ecto_sp2_M_contig5203_11687_1 and Ecto_sp2_M_contig2836_7739_1) or (Ecto_sp2_M_contig13610_2567_1) or (Ecto_sp2_M_contig3233_8593_1) or (Ecto_sp2_M_contig10229_205_1) or (Ecto_sp2_M_contig8886_15860_1) or (Ecto_sp2_M_contig1508_3393_1) or (Ecto_sp2_M_contig7476_14494_1) or (Ecto_sp2_M_contig9785_16673_1 and Ecto_sp2_M_contig18743_5025_1 and Ecto_sp2_M_contig2143_5953_1 and Ecto_sp2_M_contig9874_16740_1) | -
2.7.11.25-RXN | ATP + a [MAP kinase kinase]-(L-serine/L-threonine) → ADP + a [MAP kinase kinase] (L-serine/L-threonine) phosphate + H+ | cytosol | - | (Ecto_sp2_M_contig9013_15988_1 and Ecto_sp2_M_contig7480_14508_1) or (Ecto_sp2_M_contig6387_13251_1) or (Ecto_sp2_M_contig5882_12620_1) or (Ecto_sp2_M_contig1308_2233_1) or (Ecto_sp2_M_contig4937_11298_1) or (Ecto_sp2_M_contig7051_14061_1) or (Ecto_sp2_M_contig9199_16140_1) or (Ecto_sp2_M_contig13109_2250_1) or (Ecto_sp2_M_contig1865_4993_1) or (Ecto_sp2_M_contig885_15833_1) or (Ecto_sp2_M_contig6191_13020_1) or (Ecto_sp2_M_contig5882_12620_1 and Ecto_sp2_M_contig4812_11110_1) or (Ecto_sp2_M_contig1139_1073_1) or (Ecto_sp2_M_contig21713_6052_1) or (Ecto_sp2_M_contig982_16701_1) or (Ecto_sp2_M_contig4537_10711_1) or (Ecto_sp2_M_contig14111_2885_1) or (Ecto_sp2_M_contig20982_5806_1) or (Ecto_sp2_M_contig1744_4505_1) or (Ecto_sp2_M_contig1562_3676_1) or (Ecto_sp2_M_contig4812_11110_1) or (Ecto_sp2_M_contig4342_10427_1) or (Ecto_sp2_M_contig1825_4849_1 and Ecto_sp2_M_contig3010_8152_1) or (Ecto_sp2_M_contig3788_9562_1) or (Ecto_sp2_M_contig8295_15282_1) or (Ecto_sp2_M_contig5203_11687_1 and Ecto_sp2_M_contig2836_7739_1) or (Ecto_sp2_M_contig1086_679_1) or (Ecto_sp2_M_contig3013_8154_1) or (Ecto_sp2_M_contig876_15737_1) or (Ecto_sp2_M_contig713_14142_1) or (Ecto_sp2_M_contig13399_2424_1) or (Ecto_sp2_M_contig4837_11150_1) or (Ecto_sp2_M_contig2144_5957_1) or (Ecto_sp2_M_contig17189_4398_1) or (Ecto_sp2_M_contig8701_15688_1) or (Ecto_sp2_M_contig3631_9292_1 and Ecto_sp2_M_contig3631_9293_1) or (Ecto_sp2_M_contig12729_1993_1) or (Ecto_sp2_M_contig9668_16560_1 and Ecto_sp2_M_contig409_10073_1) or (Ecto_sp2_M_contig13636_2581_1) or (Ecto_sp2_M_contig9776_16663_1) | -
2.7.11.30-RXN | ATP + a [receptor protein] Ser/Thr → ADP + a [receptor protein] (L-serine/L-threonine) phosphate + H+ | cytosol | - | (Ecto_sp2_M_contig726_14269_1) or (Ecto_sp2_M_contig3101_8326_1) or (Ecto_sp2_M_contig682_13799_1) or (Ecto_sp2_M_contig17494_4530_1) or (Ecto_sp2_M_contig1747_4516_1 and Ecto_sp2_M_contig512_11566_1) or (Ecto_sp2_M_contig2547_7084_1) or (Ecto_sp2_M_contig982_16701_1) or (Ecto_sp2_M_contig6387_13251_1) or (Ecto_sp2_M_contig9013_15988_1 and Ecto_sp2_M_contig7480_14508_1) or (Ecto_sp2_M_contig14111_2885_1) or (Ecto_sp2_M_contig2488_6915_1) or (Ecto_sp2_M_contig1779_4675_1) or (Ecto_sp2_M_contig20982_5806_1) or (Ecto_sp2_M_contig5203_11687_1 and Ecto_sp2_M_contig2836_7739_1) or (Ecto_sp2_M_contig21713_6052_1) | -
ATP:[3-methyl-2-oxobutanoate dehydrogenase (acetyl-transferring)] phosphotransferase | ATP + a branched-chain 2-keto acid dehydrogenase ⇌ ADP + a phosphorylated branched-chain 2-keto acid dehydrogenase | cytosol | - | Ecto_sp2_M_contig1697_4299_1 | -
myosin heavy chain kinase | a myosin heavy chain + ATP ⇌ a myosin-heavy chain-phosphate + ADP | cytosol | - | (Ecto_sp2_M_contig6888_13867_1) or (Ecto_sp2_M_contig3547_9132_1) or (Ecto_sp2_M_contig12_1519_1) or (Ecto_sp2_M_contig4959_11334_1) or (Ecto_sp2_M_contig9781_16669_1) | -
2.7.11.8-RXN | ATP + Fas-activated serine/threonine protein ⇌ Fas-activated serine/threonine phosphoprotein + ADP | cytosol | - | (Ecto_sp2_M_contig982_16701_1) or (Ecto_sp2_M_contig9013_15988_1 and Ecto_sp2_M_contig7480_14508_1) or (Ecto_sp2_M_contig14111_2885_1) or (Ecto_sp2_M_contig6387_13251_1) or (Ecto_sp2_M_contig20982_5806_1) or (Ecto_sp2_M_contig5203_11687_1 and Ecto_sp2_M_contig2836_7739_1) or (Ecto_sp2_M_contig21713_6052_1) | -
2.7.11.9-RXN | Goodpasture antigen-binding protein + ATP ⇌ Goodpasture antigen-binding phosphoprotein + ADP | cytosol | - | (Ecto_sp2_M_contig9013_15988_1 and Ecto_sp2_M_contig7480_14508_1) or (Ecto_sp2_M_contig6387_13251_1) or (Ecto_sp2_M_contig14111_2885_1) or (Ecto_sp2_M_contig21713_6052_1) or (Ecto_sp2_M_contig982_16701_1) or (Ecto_sp2_M_contig5203_11687_1 and Ecto_sp2_M_contig2836_7739_1) or (Ecto_sp2_M_contig20982_5806_1) | -
2.7.11.13-RXN | ATP + a [protein]-L-serine → ADP + a [protein]-O-phospho-L-serine + H+ | cytosol | - | (Ecto_sp2_M_contig1636_4010_1) or (Ecto_sp2_M_contig9530_16440_1) or (Ecto_sp2_M_contig3416_8904_1) or (Ecto_sp2_M_contig5178_11646_1) or (Ecto_sp2_M_contig612_12929_1) or (Ecto_sp2_M_contig208_5736_1) or (Ecto_sp2_M_contig1288_2110_1) or (Ecto_sp2_M_contig5070_11502_1) or (Ecto_sp2_M_contig1851_4946_1) or (Ecto_sp2_M_contig9719_16609_1) or (Ecto_sp2_M_contig1525_3486_1) or (Ecto_sp2_M_contig9620_16524_1) or (Ecto_sp2_M_contig2237_6262_1) or (Ecto_sp2_M_contig14111_2885_1) or (Ecto_sp2_M_contig5203_11687_1 and Ecto_sp2_M_contig2836_7739_1) or (Ecto_sp2_M_contig2488_6915_1) or (Ecto_sp2_M_contig982_16701_1) or (Ecto_sp2_M_contig10657_513_1) or (Ecto_sp2_M_contig967_16561_1) or (Ecto_sp2_M_contig1252_1850_1) or (Ecto_sp2_M_contig6387_13251_1) or (Ecto_sp2_M_contig1481_3270_1) or (Ecto_sp2_M_contig1288_2109_1) or (Ecto_sp2_M_contig29_7874_1) or (Ecto_sp2_M_contig158_3758_1) or (Ecto_sp2_M_contig791_14916_1) or (Ecto_sp2_M_contig12506_1841_1) or (Ecto_sp2_M_contig20982_5806_1) or (Ecto_sp2_M_contig14_2807_1) or (Ecto_sp2_M_contig2392_6663_1 and Ecto_sp2_M_contig6684_13635_1) | -
2.7.11.13-RXN | ATP + a [mitogen-activated protein kinase]-L-threonine ⇌ a [mitogen-activated protein kinase] L-threonine phosphate + ADP + H+ | cytosol | - | (Ecto_sp2_M_contig13158_2271_1) or (Ecto_sp2_M_contig3233_8593_1) or (Ecto_sp2_M_contig1318_2283_1) or (Ecto_sp2_M_contig308_8280_1) or (Ecto_sp2_M_contig1508_3393_1) or (Ecto_sp2_M_contig308_8280_1 and Ecto_sp2_M_contig9404_16327_1) or (Ecto_sp2_M_contig1176_1333_1) or (Ecto_sp2_M_contig9404_16327_1) or (Ecto_sp2_M_contig4927_11284_1) or (Ecto_sp2_M_contig10229_205_1) or (Ecto_sp2_M_contig13610_2567_1) or (Ecto_sp2_M_contig5581_12215_1) or (Ecto_sp2_M_contig6661_13611_1) | -
GTP:AMP phosphotransferase | a nucleoside triphosphate + AMP ⇌ a nucleoside diphosphate + ADP | cytosol | - | (Ecto_sp2_M_contig3102_8329_1) or (Ecto_sp2_M_contig3254_8620_1) | -
2.7.7.8-RXN | a single-stranded RNA + phosphate ⇌ a single-stranded RNA + a nucleoside diphosphate | cytosol | - | (Ecto_sp2_M_contig10968_763_1) or (Ecto_sp2_M_contig2044_5608_1) or (Ecto_sp2_M_contig50_11393_1 and Ecto_sp2_M_contig2044_5608_1) or (Ecto_sp2_M_contig93_16231_1) or (Ecto_sp2_M_contig50_11393_1) | -
nucleoside-diphosphatase | a nucleoside diphosphate + H2O → a nucleoside 5'-monophosphate + phosphate + H+ | cytosol | - | (Ecto_sp2_M_contig83_15286_1) or (Ecto_sp2_M_contig7749_14747_1) or (Ecto_sp2_M_contig14773_3245_1) | -
NDP-glucose:D-fructose 2-alpha-D-glucosyltransferase | a nucleoside diphosphate-glucose + D-fructofuranose ⇌ a nucleoside diphosphate + sucrose + H+ | cytosol | - | (Ecto_sp2_M_contig3855_9676_1) or (Ecto_sp2_M_contig9839_16710_1) | -
2.4.1.125-RXN | sucrose + a (1→6)-α-D-glucan ⇌ D-fructofuranose + a (1→6)-α-D-glucan | cytosol | - | (predicted_Ecto_sp12_S_contig1110_1543_1_vs_Ecto-sp2_M_contig1227) or (predicted_Ecto_sp5_F_contig1079_610_1_vs_Ecto-sp2_M_contig1227) or (predicted_Ecto_sp6_S_contig5_13245_1_vs_Ecto-sp2_M_contig1227) | -
UTP:xylose-1-phosphate uridylyltransferase | UTP + H+ + α-D-xylose 1-phosphate ⇌ UDP-α-D-xylose + diphosphate | cytosol | - | Ecto_sp2_M_contig755_14570_1 | -
UTP-monosaccharide-1-phosphate uridylyltransferase | UTP + a sugar 1-phosphate + H+ ⇌ diphosphate + a UDP-sugar | cytosol | - | (Ecto_sp2_M_contig1225_1683_1) or (Ecto_sp2_M_contig755_14570_1) or (Ecto_sp2_M_contig10481_385_1) or (Ecto_sp2_M_contig11295_1003_1) | -
UDP-sugar diphosphatase | a UDP-sugar + H2O → UMP + an α-D-aldose 1-phosphate + 2 H+ | cytosol | - | Ecto_sp2_M_contig14688_3196_1 and Ecto_sp2_M_contig9763_16654_1 and Ecto_sp2_M_contig13719_2645_1 | -
UDP-N-acetylglucosamine-lysosomal-enzyme N-acetylglucosaminephosphotransferase | UDP-N-acetyl-α-D-glucosamine + an α-D-Man-(1→2)-α-D-Man-(1→2)-α-D-Man-(1→3)-[α-D-Man-(1→2)-α-D-Man-(1→3)-[α-D-Man-(1→6)]-α-D-Man-(1→6)]-β-D-Man-(1→4)-β-D-GlcNAc-(1→4)-α-D-GlcNAc-L-asparaginyl-[lysosomal protein] → an α-D-GlcNAc-(phospho)-6-α-D-Man-(1→2)-α-D-Man-(1→2)-α-D-Man-(1→3)-[α-D-Man-(1→2)-α-D-Man-(1→3)-[α-D-Man-(1→6)]-α-D-Man-(1→6)]-β-D-Man-(1→4)-β-D-GlcNAc-(1→4)-α-D-GlcNAc-L-asparaginyl-[lysosomal protein] + UMP + H+ | cytosol | - | (Ecto_sp2_M_contig1768_4624_1) or (Ecto_sp2_M_contig1202_1540_1) | -
2-acetamido-2-deoxy-alpha-D-glucose 1-phosphodiester acetamidodeoxyglucohydrolase | an α-D-GlcNAc-(phospho)-6-α-D-Man-(1→2)-α-D-Man-(1→2)-α-D-Man-(1→3)-[α-D-Man-(1→2)-α-D-Man-(1→3)-[α-D-Man-(1→6)]-α-D-Man-(1→6)]-β-D-Man-(1→4)-β-D-GlcNAc-(1→4)-α-D-GlcNAc-L-asparaginyl-[lysosomal protein] + H2O → a 3-phospho-α-D-Man-(1→2)-α-D-Man-(1→2)-α-D-Man-(1→3)-[α-D-Man-(1→2)-α-D-Man-(1→3)-[α-D-Man-(1→6)]-α-D-Man-(1→6)]-β-D-Man-(1→4)-β-D-GlcNAc-(1→4)-α-D-GlcNAc-L-asparaginyl-[lysosomal protein] + N-acetyl-β-D-glucosamine + H+ | cytosol | - | Ecto_sp2_M_contig7669_14670_1 | -
ATP:alpha-glucan, water phosphotransferase | an α-D-glucan + H2O + ATP → [6-O-phospho-α-glucan] + AMP + phosphate + 2 H+ | cytosol | - | (Ecto_sp2_M_contig2406_6704_1) or (Ecto_sp2_M_contig2081_5741_1) or (Ecto_sp2_M_contig3646_9318_1) or (Ecto_sp2_M_contig15322_3522_1) or (Ecto_sp2_M_contig2406_6704_1 and Ecto_sp2_M_contig15322_3522_1) | -
acylglycerol lipase | a 1-acyl-sn-glycerol + H2O → glycerol + a fatty acid + H+ | cytosol | - | Ecto_sp2_M_contig1511_3412_1 | -
Exoribonuclease II | RNase II degradation substrate mRNA + H2O → a nucleoside 5'-monophosphate | cytosol | - | Ecto_sp2_M_contig2197_6139_1 | -
2',3'-exoribonuclease | a mRNA with poly(A) tail + H2O → an mRNA + AMP | cytosol | - | (Ecto_sp2_M_contig353_9095_1) or (Ecto_sp2_M_contig6893_13876_1) or (Ecto_sp2_M_contig375_9483_1) or (Ecto_sp2_M_contig5129_11577_1) or (Ecto_sp2_M_contig13732_2650_1) or (Ecto_sp2_M_contig2886_7846_1) or (Ecto_sp2_M_contig253_7041_1) or (Ecto_sp2_M_contig7391_14392_1) or (Ecto_sp2_M_contig19509_5297_1 and Ecto_sp2_M_contig17804_4685_1) or (Ecto_sp2_M_contig8892_15869_1) or (Ecto_sp2_M_contig2013_5507_1) or (Ecto_sp2_M_contig8866_15844_1) or (Ecto_sp2_M_contig17804_4684_1 and Ecto_sp2_M_contig18167_4815_1 and Ecto_sp2_M_contig10327_274_1) or (Ecto_sp2_M_contig802_15019_1) or (Ecto_sp2_M_contig17804_4685_1) or (Ecto_sp2_M_contig3777_9542_1) or (Ecto_sp2_M_contig3210_8549_1) or (Ecto_sp2_M_contig7845_14847_1) or (Ecto_sp2_M_contig619_13018_1) or (Ecto_sp2_M_contig2186_6107_1 and Ecto_sp2_M_contig13732_2650_1) or (Ecto_sp2_M_contig10327_274_1) or (Ecto_sp2_M_contig3779_9544_1) or (Ecto_sp2_M_contig2186_6107_1) or (Ecto_sp2_M_contig19509_5297_1) or (Ecto_sp2_M_contig17804_4684_1 and Ecto_sp2_M_contig17804_4685_1 and Ecto_sp2_M_contig10327_274_1 and Ecto_sp2_M_contig18167_4815_1 and Ecto_sp2_M_contig19509_5297_1) | -
RNase D | a tRNA precursor + H2O → a tRNA + a nucleoside 5'-monophosphate | cytosol | - | predicted_S_polyschides_M_contig127209_2472_1_vs_Ecto-sp2_M_contig23231 | -
palmitoyl-(protein) hydrolase | a palmitoylated protein + H2O → palmitate + a protein | cytosol | - | (Ecto_sp2_M_contig231_6452_1) or (Ecto_sp2_M_contig4211_10255_1) or (Ecto_sp2_M_contig5660_12324_1) | -
3.4.21.92-RXN | a protein + H2O → 2 a peptide + 2 H+ | cytosol | - | Ecto_sp2_M_contig18188_4826_1 | -
RXN-14998 | a complement C5 precursor + H2O ⇌ a complement 5 α chain + a peptide | cytosol | - | (Ecto_sp2_M_contig4310_10386_1) or (Ecto_sp2_M_contig17034_4332_1) | -
3.4.21.92-RXN | a protein + H2O → 2 a peptide + 2 H+ | cytosol | - | (Ecto_sp2_M_contig3368_8825_1) or (Ecto_sp2_M_contig1514_3432_1) or (Ecto_sp2_M_contig39_9751_1) or (Ecto_sp2_M_contig20714_5714_1) or (Ecto_sp2_M_contig14310_3002_1) or (Ecto_sp2_M_contig2697_7445_1) or (Ecto_sp2_M_contig360_9237_1) | -
3.4.21.92-RXN | H2O + a protein → 2 a peptide + 2 H+ | cytosol | - | Ecto_sp2_M_contig5693_12369_1 | -
3.4.21.92-RXN | H2O + a protein → 2 a peptide | cytosol | - | Ecto_sp2_M_contig5774_12460_1 | -
3.4.21.92-RXN | H2O + a protein → 2 a peptide + 2 H+ | cytosol | - | (Ecto_sp2_M_contig965_16543_1) or (Ecto_sp2_M_contig137_2630_1) | -
3.4.21.92-RXN | a protein + H2O → 2 a peptide + 2 H+ | cytosol | - | Ecto_sp2_M_contig469_10924_1 | -
3.4.21.92-RXN | a protein + H2O → 2 a peptide + 2 H+ | cytosol | - | (Ecto_sp2_M_contig10949_743_1 and Ecto_sp2_M_contig21604_6021_1) or (Ecto_sp2_M_contig7632_14649_1) or (Ecto_sp2_M_contig2702_7460_1) or (Ecto_sp2_M_contig4962_11338_1) or (Ecto_sp2_M_contig10949_743_1) | -
3.4.21.92-RXN | H2O + a protein → 2 a peptide + 2 H+ | cytosol | - | (Ecto_sp2_M_contig4310_10386_1) or (Ecto_sp2_M_contig17034_4332_1) | -
3.4.21.92-RXN | a protein + H2O → 2 a peptide + 2 H+ | cytosol | - | Ecto_sp2_M_contig4895_11232_1 | -
3.4.21.92-RXN | a protein + ATP + 2 H2O → 2 a peptide + ADP + phosphate + 3 H+ | cytosol | - | (Ecto_sp2_M_contig8239_15225_1) or (Ecto_sp2_M_contig4596_10789_1 and Ecto_sp2_M_contig6162_12981_1) or (Ecto_sp2_M_contig4279_10343_1) or (Ecto_sp2_M_contig6162_12981_1) or (Ecto_sp2_M_contig424_10291_1) or (Ecto_sp2_M_contig4435_10570_1) or (Ecto_sp2_M_contig1719_4399_1) | -
3.4.21.92-RXN | a protein + H2O → 2 a peptide + 2 H+ | cytosol | - | (Ecto_sp2_M_contig10973_767_1) or (Ecto_sp2_M_contig4049_9999_1) or (Ecto_sp2_M_contig2602_7230_1) or (Ecto_sp2_M_contig1726_4430_1 and Ecto_sp2_M_contig14502_3106_1 and Ecto_sp2_M_contig22204_6214_1 and Ecto_sp2_M_contig15011_3361_1 and Ecto_sp2_M_contig14578_3140_1) or (Ecto_sp2_M_contig1108_859_1 and Ecto_sp2_M_contig15032_3371_1) or (Ecto_sp2_M_contig440_10512_1) | -
3.4.21.92-RXN | a protein + H2O → 2 a peptide + 2 H+ | cytosol | - | (Ecto_sp2_M_contig1726_4430_1 and Ecto_sp2_M_contig14502_3106_1 and Ecto_sp2_M_contig22204_6214_1 and Ecto_sp2_M_contig15011_3361_1 and Ecto_sp2_M_contig14578_3140_1) or (Ecto_sp2_M_contig10973_767_1) or (Ecto_sp2_M_contig1108_859_1 and Ecto_sp2_M_contig15032_3371_1) or (Ecto_sp2_M_contig440_10512_1) or (Ecto_sp2_M_contig1108_859_1) or (Ecto_sp2_M_contig265_7336_1) or (Ecto_sp2_M_contig15032_3371_1) or (Ecto_sp2_M_contig962_16522_1) | -
3.4.21.92-RXN | H2O + a protein → 2 a peptide + 2 H+ | cytosol | - | (Ecto_sp2_M_contig440_10512_1) or (Ecto_sp2_M_contig2415_6726_1) or (Ecto_sp2_M_contig1726_4430_1 and Ecto_sp2_M_contig14502_3106_1 and Ecto_sp2_M_contig22204_6214_1 and Ecto_sp2_M_contig15011_3361_1 and Ecto_sp2_M_contig14578_3140_1) or (Ecto_sp2_M_contig10973_767_1) or (Ecto_sp2_M_contig1108_859_1 and Ecto_sp2_M_contig15032_3371_1) | -
3.4.21.92-RXN | H2O + a protein → 2 a peptide + 2 H+ | cytosol | - | (Ecto_sp2_M_contig205_5632_1 and Ecto_sp2_M_contig205_5631_1) or (Ecto_sp2_M_contig205_5631_1) or (Ecto_sp2_M_contig9679_16568_1) or (Ecto_sp2_M_contig2267_6342_1) or (Ecto_sp2_M_contig9679_16568_1 and Ecto_sp2_M_contig2267_6342_1) | -
3.4.21.92-RXN | a protein + H2O → 2 a peptide + 2 H+ | cytosol | - | Ecto_sp2_M_contig1108_859_1 and Ecto_sp2_M_contig15032_3371_1 | -
3.4.21.92-RXN | a protein + H2O → 2 a peptide + 2 H+ | cytosol | - | Ecto_sp2_M_contig8231_15214_1 | -
3.4.21.92-RXN | H2O + a protein → 2 a peptide + 2 H+ | cytosol | - | (Ecto_sp2_M_contig7357_14366_1) or (Ecto_sp2_M_contig2176_6064_1) | -
3.4.21.92-RXN | H2O + a protein → 2 a peptide + 2 H+ | cytosol | - | (Ecto_sp2_M_contig7357_14366_1) or (Ecto_sp2_M_contig11123_891_1) | -
3.4.21.92-RXN | a protein + H2O → 2 a peptide + 2 H+ | cytosol | - | (Ecto_sp2_M_contig10087_77_1) or (Ecto_sp2_M_contig11123_891_1) or (Ecto_sp2_M_contig5845_12562_1) or (Ecto_sp2_M_contig7357_14366_1) or (Ecto_sp2_M_contig5845_12562_1 and Ecto_sp2_M_contig10087_77_1) | -
3.4.21.92-RXN | a protein + H2O → 2 a peptide + 2 H+ | cytosol | - | Ecto_sp2_M_contig7357_14366_1 | -
3.4.21.92-RXN | H2O + a protein → 2 a peptide + 2 H+ | cytosol | - | (Ecto_sp2_M_contig7357_14366_1) or (Ecto_sp2_M_contig10087_77_1) or (Ecto_sp2_M_contig11123_891_1) or (Ecto_sp2_M_contig5845_12562_1 and Ecto_sp2_M_contig10087_77_1) | -
3.4.21.92-RXN | H2O + a protein → 2 a peptide + 2 H+ | cytosol | - | (predicted_Ecto_sp9_F_contig12693_2063_1_vs_Ecto-sp2_M_contig6986) or (predicted_Ecto_sp6_S_contig321_9809_1_vs_Ecto-sp2_M_contig6986) or (predicted_Ecto_sp8_S_contig19317_8148_1_vs_Ecto-sp2_M_contig6986) or (predicted_Ecto_sp1_M_contig6253_14287_1_vs_Ecto-sp2_M_contig6986) | -
3.4.21.92-RXN | H2O + a protein → 2 a peptide + 2 H+ | cytosol | - | (predicted_Ecto_sp9_F_contig12693_2063_1_vs_Ecto-sp2_M_contig6986) or (predicted_Ecto_sp6_S_contig321_9809_1_vs_Ecto-sp2_M_contig6986) or (predicted_Ecto_sp8_S_contig19317_8148_1_vs_Ecto-sp2_M_contig6986) or (predicted_Ecto_sp1_M_contig6253_14287_1_vs_Ecto-sp2_M_contig6986) | -
3.4.21.92-RXN | H2O + a protein → 2 H+ + 2 a peptide | cytosol | - | Ecto_sp2_M_contig4895_11232_1 | -
3.4.21.92-RXN | H2O + a protein → 2 a peptide + 2 H+ | cytosol | - | (Ecto_sp2_M_contig761_14623_1) or (Ecto_sp2_M_contig9671_16563_1) | -
3.4.21.92-RXN | H2O + a protein → 2 a peptide + 2 H+ | cytosol | - | (Ecto_sp2_M_contig3293_8684_1) or (Ecto_sp2_M_contig3670_9359_1) or (Ecto_sp2_M_contig177_4631_1) or (Ecto_sp2_M_contig1130_1007_1) or (Ecto_sp2_M_contig2253_6307_1) or (Ecto_sp2_M_contig8707_15693_1) or (Ecto_sp2_M_contig6865_13844_1) or (Ecto_sp2_M_contig3397_8868_1) or (Ecto_sp2_M_contig118_1373_1) or (Ecto_sp2_M_contig6513_13428_1) or (Ecto_sp2_M_contig1329_2353_1) or (Ecto_sp2_M_contig409_10068_1) or (Ecto_sp2_M_contig2192_6125_1) or (Ecto_sp2_M_contig585_12569_1) or (Ecto_sp2_M_contig72_14207_1) or (Ecto_sp2_M_contig2147_5964_1) or (Ecto_sp2_M_contig2966_8031_1) or (Ecto_sp2_M_contig6394_13266_1) or (Ecto_sp2_M_contig66_13534_1) or (Ecto_sp2_M_contig2966_8032_1) or (Ecto_sp2_M_contig4165_10176_1) or (Ecto_sp2_M_contig1768_4625_1) or (Ecto_sp2_M_contig6602_13545_1) or (Ecto_sp2_M_contig2035_5574_1) or (Ecto_sp2_M_contig10380_306_1) or (Ecto_sp2_M_contig24494_6815_1) or (Ecto_sp2_M_contig22_6146_1) or (Ecto_sp2_M_contig1171_1296_1) or (Ecto_sp2_M_contig6041_12838_1) or (Ecto_sp2_M_contig17103_4363_1) or (Ecto_sp2_M_contig1329_2352_1) or (Ecto_sp2_M_contig2080_5739_1) or (Ecto_sp2_M_contig626_13096_1) or (Ecto_sp2_M_contig4929_11287_1) or (Ecto_sp2_M_contig1793_4724_1) or (Ecto_sp2_M_contig58_12499_1) or (Ecto_sp2_M_contig1921_5191_1) | -